One subsystem of Klebsiella_oxytoca_Metacyc (JunGeng/Microbiota-D3), a genome-scale metabolic model of Klebsiella oxytoca: 4 reactions and 8 genes.

1. glucosamine 6-phosphate isomerase;glucosamine-6-phosphate deaminase, EC 3.5.99.6
   alpha-D-glucosamine 6-phosphate + H2O <=> ammonium + beta-D-fructofuranose 6-phosphate  (system)
   Genes: WP_004130458.1

2. phosphohexose isomerase;phosphoglucose isomerase;glucose-6-phosphate isomerase;Glucose-6-phosphate isomerase;glucose 6-phosphate isomerase, EC 5.3.1.9
   D-glucose-6-phosphate <=> beta-D-fructofuranose 6-phosphate  (system)
   Genes: WP_047722736.1

3. glucokinase;alpha-D-glucopyranose 6-kinase;ATP:D-glucose 6-phosphotransferase;hexokinase, EC 2.7.1.1, 2.7.1.2
   ATP + D-Glucose => ADP + D-glucose-6-phosphate + H+  (system)
   Genes: WP_004852938.1 or WP_009654343.1 or WP_014229533.1 or WP_025106389.1 or WP_047723136.1

4. UDP-N-acetylglucosamine pyrophosphorylase;N-acetylglucosamine-1-phosphate uridylyltransferase;N-acetylglucosamine-1-phosphate uridyltransferase;UDP-N-acetylglucosamine diphosphorylase, EC 2.7.7.23
   N-acetyl-alpha-D-glucosamine 1-phosphate + H+ + UTP => diphosphate + UDP-N-acetyl-alpha-D-glucosamine  (system)
   Genes: WP_047722785.1

Subsystem: UDP-N-acetyl-D-galactosamine biosynthesis II